One subsystem of universe_archaea (cdanielmachado/carveme), a genome-scale metabolic model of an organism or community that the file does not name: 39 reactions.
The model file names no subsystems; reactions are grouped by the subsystem or pathway that their identifiers have in BiGG, VMH, KEGG or MetaCyc, so a group may be only a fragment of its pathway.

1. 2;3-diketo-5-methylthiopentyl-1-phosphate enolase, EC 3.1.3.77, 5.3.2.5
   2,3-diketo-5-methylthio-1-phosphopentane <-> 2-Hydroxy-3-keto-5-methylthiopentenyl-1-phosphate  (cytosol)

2. 2-hydroxy-3-keto-5-methylthiopentenyl-1-phosphate phosphatase, EC 3.1.3.77, 3.1.3.87
   H2O + 2-Hydroxy-3-keto-5-methylthiopentenyl-1-phosphate <-> 1,2-Dihydroxy-5-(methylthio)pent-1-en-3-one + Phosphate  (cytosol)

3. Acireductone dioxygenase, EC 1.13.11.54
   1,2-Dihydroxy-5-(methylthio)pent-1-en-3-one + O2 -> 4-Methylthio-2-oxobutanoate + Formate + H+  (cytosol)

4. Methionine transaminase, EC 2.6.1.5, 2.6.1.57
   4-Methylthio-2-oxobutanoate + L-Glutamate <-> 2-Oxoglutarate + H+ + L-Methionine  (cytosol)

5. Methionine adenosyltransferase, EC 2.5.1.6
   ATP + H2O + L-Methionine -> S-Adenosyl-L-methionine + Phosphate + Diphosphate  (cytosol)

6. Cytosine 5 methyltransferase, EC 2.1.1.37
   S-Adenosyl-L-methionine + Cytosine <-> 5-Methylcytosine + S-Adenosyl-L-homocysteine + H+  (cytosol)

7. S-adenosylhomocysteine nucleosidase, EC 3.2.2.9
   S-Adenosyl-L-homocysteine + H2O -> Adenine + S-Ribosyl-L-homocysteine  (cytosol)

8. S-ribosylhomocysteine cleavage enzyme, EC 4.4.1.21
   S-Ribosyl-L-homocysteine -> 4,5-dihydroxy-2,3-pentanedione + L-Homocysteine  (cytosol)

9. Autoinducer-2 kinase
   ATP + 4,5-dihydroxy-2,3-pentanedione -> ADP + (4S)-4-hydroxy-5-phosphonooxypentane-2,3-dione + H+  (cytosol)

10. Phospho-AI-2 isomerase
   (4S)-4-hydroxy-5-phosphonooxypentane-2,3-dione -> 3-hydroxy-5-phosphonooxypentane-2,4-dione  (cytosol)

11. 3-hydroxy-2,4-pentadione 5-phosphate thiolase
   CoA + 3-hydroxy-5-phosphonooxypentane-2,4-dione -> Acetyl-CoA + Dihydroxyacetone phosphate  (cytosol)

12. Homoserine O trans acetylase, EC 2.3.1.31
   Acetyl-CoA + L-Homoserine -> O Acetyl L homoserine + CoA  (cytosol)

13. O acetylhomoserine  thiol  lyase, EC 2.5.1.49
   O Acetyl L homoserine + Methanethiol -> Acetate + H+ + L-Methionine  (cytosol)

14. HCYSS2
   Acetate + H+ + L-Homocysteine + Sulfite + Oxidized thioredoxin -> O Acetyl L homoserine + Reduced thioredoxin + Thiosulfate  (cytosol)

15. O acetylhomoserine  thiol  lyase, EC 2.5.1.49
   O Acetyl L homoserine + Hydrogen sulfide -> Acetate + H+ + L-Homocysteine  (cytosol)

16. Metb1 (rev), EC 2.5.1.48
   O Acetyl L homoserine + L-Cysteine <-> Acetate + L-Cystathionine + H+  (cytosol)

17. Cystathionine g lyase, EC 4.4.1.1
   L-Cystathionine + H2O -> 2-Oxobutanoate + L-Cysteine + Ammonium  (cytosol)

18. O-succinylhomoserine lyase (L-cysteine), EC 2.5.1.48
   L-Cysteine + O-Succinyl-L-homoserine -> L-Cystathionine + H+ + Succinate  (cytosol)

19. Cystathionine b-lyase, EC 4.4.1.8
   L-Cystathionine + H2O -> L-Homocysteine + Ammonium + Pyruvate  (cytosol)

20. Adenosylhomocysteinase, EC 3.3.1.1
   S-Adenosyl-L-homocysteine + H2O <-> Adenosine + L-Homocysteine  (cytosol)

21. Cystathionine beta synthase, EC 4.2.1.22
   L-Homocysteine + L-Serine -> L-Cystathionine + H2O  (cytosol)

22. Homocysteine S-methyltransferase, EC 2.1.1.10
   S-Adenosyl-L-methionine + L-Homocysteine -> S-Adenosyl-L-homocysteine + H+ + L-Methionine  (cytosol)

23. Methionine g lyase, EC 4.4.1.11
   H2O + L-Methionine -> 2-Oxobutanoate + Methanethiol + Ammonium  (cytosol)

24. Methionine oxidation (spontaneous)
   Hydrogen peroxide + L-Methionine -> H2O + L-Methionine Sulfoxide  (cytosol)

25. L-methionine-S-oxide reductase, EC 1.8.4.13, 1.8.4.14
   L-Methionine Sulfoxide + Reduced thioredoxin -> H2O + L-Methionine + Oxidized thioredoxin  (cytosol)

26. Methionine oxidation 2 (spontaneous)
   Hydrogen peroxide + L-Methionine -> H2O + L-methionine-R-sulfoxide  (cytosol)

27. L-methionine-R-sulfoxide reductase, EC 1.8.4.14
   L-methionine-R-sulfoxide + Reduced thioredoxin -> H2O + L-Methionine + Oxidized thioredoxin  (cytosol)

28. MS_1
   L-Homocysteine + 5 Methyltetrahydropteroyltri L glutamate C25H36N8O12 <-> Tetrahydropteroyltri L glutamate C24H34N8O12 + L-Methionine  (cytosol)

29. Homocysteine Methyltransferase, EC 2.1.1.10
   L-Homocysteine + S-Methyl-L-methionine -> H+ + 2 L-Methionine  (cytosol)

30. Methionine synthase, EC 2.1.1.13
   5-Methyltetrahydrofolate + L-Homocysteine -> H+ + L-Methionine + 5,6,7,8-Tetrahydrofolate  (cytosol)

31. 5 methyltetrahydropteroyltriglutamate homocysteine S methyltransferase, EC 2.1.1.14
   L-Homocysteine + 5 Methyltetrahydropteroyltri L glutamate C25H36N8O12 -> Tetrahydropteroyltri L glutamate C24H34N8O12 + L-Methionine  (cytosol)

32. O succinylhomoserine lyase  H2S, EC 2.5.1.-, 2.5.1.48
   Hydrogen sulfide + O-Succinyl-L-homoserine <-> L-Homocysteine + Succinate + H+  (cytosol)

33. O-succinylhomoserine lyase (H2S), EC 2.5.1.-, 2.5.1.48
   Hydrogen sulfide + O-Succinyl-L-homoserine <-> H+ + L-Homocysteine + Succinate  (cytosol)

34. 4,5-dihydroxy-2,3-pentanedione cyclization (spontaneous)
   4,5-dihydroxy-2,3-pentanedione -> H2O + 4-hydroxy-5-methyl-3(2H)-furanone  (cytosol)

35. 4,5-dihydroxy-2,3-pentanedione cyclization (spontaneous)
   4,5-dihydroxy-2,3-pentanedione -> (2R,4S)-2-methyl-2,4-dihydroxydihydrofuran-3-one  (cytosol)

36. (2R,4S)-2-methyl-2,3,3,4-tetrahydroxytetrahydrofuran synthesis (spontaneous)
   H2O + (2R,4S)-2-methyl-2,4-dihydroxydihydrofuran-3-one -> (2R,4S)-2-methyl-2,3,3,4-tetrahydroxytetrahydrofuran  (cytosol)

37. 1 2 dihydroxy 3 keto 5 methylthiopentene dioxygenase  2 keto 4 methylthiobutyrate
   1 2 dihydroxy 3 keto 5 methylthiopentene + O2 -> 2-keto-4-methylthiobutyrate + Formate  (cytosol)

38. Homoserine O-succinyltransferase, EC 2.3.1.46
   L-Homoserine + Succinyl-CoA -> CoA + O-Succinyl-L-homoserine  (cytosol)

39. O succinylhomoserine lyase  elimination   reversible, EC 2.5.1.48, 4.2.99.9
   H2O + O-Succinyl-L-homoserine -> 2-Oxobutanoate + H+ + Ammonium + Succinate  (cytosol)

Subsystem: Methionine Metabolism